One subsystem of 824.5 (emmamglass/Bacterial_Pathogens_GENRE_Database), a genome-scale metabolic model of Campylobacter gracilis: 4 reactions and 8 genes.
The model file names no subsystems; reactions are grouped by the subsystem or pathway that their identifiers have in BiGG, VMH, KEGG or MetaCyc, so a group may be only a fragment of its pathway.
Gene identifiers with a prefix, such as tfr:BR63_06570, appear to be sequence matches in KEGG and can belong to other species.

1. rxn07824, EC 1.12.99.6, 1.2.7.1, 1.2.99.2
   2,4-Diamino-6-nitrotoluene <=> 2,4-Diamino-6-hydroxylaminotoluene  (cytosol)
   Genes: tfr:BR63_06570 or dto:TOL2_C04240 or mmx:MmarC6_1172 or cni:Calni_0096 or cgra:CGRAC_1999 or ddf:DEFDS_0076

2. rxn07804, EC 1.-.-.-
   Trinitrotoluene + 2 NADPH + 2 H+ <=> 4-Hydroxylamino-2,6-dinitrotoluene + H2O + 2 NADP  (cytosol)
   Genes: oci:FEZ18_14110 or mpl:Mpal_1679

3. rxn07807, EC 1.-.-.-
   2 NADH + 2 H+ + Trinitrotoluene <=> H2O + 2 NAD + 4-Hydroxylamino-2,6-dinitrotoluene  (cytosol)
   Genes: oci:FEZ18_14110 or mpl:Mpal_1679

4. rxn07832, EC 1.-.-.-
   2 NADH + 2 H+ + Trinitrotoluene <=> 2-Hydroxylamino-4,6-dinitrotoluene + H2O + 2 NAD  (cytosol)
   Genes: oci:FEZ18_14110 or mpl:Mpal_1679

Genes: tfr:BR63_06570, dto:TOL2_C04240, mmx:MmarC6_1172, cni:Calni_0096, cgra:CGRAC_1999, ddf:DEFDS_0076, oci:FEZ18_14110, mpl:Mpal_1679

Subsystem: Nitrotoluene degradation